A KEGG organism pathway
Organism: Aeromonas hydrophila YL17 (Prokaryotes > Bacteria > other Gammaproteobacteria > Aeromonas)
The steps and any description are KEGG's general ones. This genome's genes are matched to them by orthology.

Reactions
  Chorismate <=> Isochorismate (R01717, EC 5.4.4.2). Catalysed by isochorismate synthase: AI20_07015; menaquinone-specific isochorismate synthase: AI20_16730.
  Isochorismate => (2S,3S)-2,3-Dihydro-2,3-dihydroxybenzoate. Isochorismate + H2O <=> (2S,3S)-2,3-Dihydro-2,3-dihydroxybenzoate + Pyruvate (R03037, EC 3.3.2.1). Catalysed by bifunctional isochorismate lyase / aryl carrier protein: AI20_07025.
  (2S,3S)-2,3-Dihydro-2,3-dihydroxybenzoate => 2,3-Dihydroxybenzoate. (2S,3S)-2,3-Dihydro-2,3-dihydroxybenzoate + NAD+ <=> 2,3-Dihydroxybenzoate + NADH + H+ (R01505, EC 1.3.1.28). Catalysed by 2,3-dihydro-2,3-dihydroxybenzoate dehydrogenase: AI20_07035.
  2,3-Dihydroxybenzoate => Enterochelin. 6 ATP + 3 2,3-Dihydroxybenzoate + 3 L-Serine <=> Enterochelin + 6 AMP + 6 Diphosphate (R07644, EC 6.3.2.14). Catalysed by bifunctional isochorismate lyase / aryl carrier protein: AI20_07025; enterobactin synthetase component D / holo-[acyl-carrier protein] synthase: AI20_07055; 2,3-dihydroxybenzoate---[aryl-carrier protein] ligase: entE (AI20_07020).

The pathway described above: Biosynthesis of siderophore group nonribosomal peptides - Aeromonas hydrophila YL17
KEGG pathway ahd01053
Class: Metabolism > Metabolism of terpenoids and polyketides
